Plant polysaccharide degradation in Streptococcus pneumoniae GA13856
Subsystem of AGORA2 Streptococcus pneumoniae GA13856, a genome-scale metabolic model of Streptococcus pneumoniae GA13856, version 2.01. It holds 8 reactions and 2 genes.

reaction | equation | compartment | EC | gene rule | PMID
GALS3: a-galactosidase (melibiose) | H2O + Melibiose => D-Galactose + D-glucose | cytosol | 3.2.1.22 | SPAR34_RS13020 or SPAR34_RS11495 | -
STYSGH: a-galactosidase (stachyose) | H2O + Stachyose <=> D-Galactose + Raffinose | cytosol | 3.2.1.22 | SPAR34_RS13020 or SPAR34_RS11495 | -
RAFGH: Raffinose galactohydrolase | H2O + Raffinose => D-Galactose + Sucrose | cytosol | 3.2.1.22 | SPAR34_RS11495 or SPAR34_RS13020 | -
SUCR: sucrose hydrolyzing enzyme | H2O + Sucrose => D-Fructose + D-glucose | cytosol | 3.2.1.26 | - | -
INULINASE: Inulin degradation by beta-2->1-fructanase | 29 H2O + Chicory inulin => 29 D-Fructose + D-glucose | cytosol | - | - | -
KESTOASEe: Beta-2-1 fructan degradation, extracellular | 2 H2O + Kestose (2 fru, 1 glc inulin-type fructo-oligosaccharide) => 2 D-Fructose + D-glucose | extracellular space | 3.2.1.65 | - | -
KESTOPTASEe: Beta-2-1 fructan degradation, extracellular | 4 H2O + Kestopentaose (4 fru, 1 glc inulin-type fructo-oligosaccharide) => 4 D-Fructose + D-glucose | extracellular space | 3.2.1.65 | - | -
KESTOTTRASEe: Beta-2-1 fructan degradation, extracellular | 3 H2O + Kestotetraose (3 fru, 1 glc inulin-type fructo-oligosaccharide) => 3 D-Fructose + D-glucose | extracellular space | 3.2.1.65 | - | -